One subsystem of AGORA2 Streptococcus agalactiae CJB111, a genome-scale metabolic model of Streptococcus agalactiae CJB111, version 2.01: 18 reactions and 3 genes.

- L-alanyl-L-aspartate + Water ⇌ L-alanine + L-aspartate in the cytosol. Hydrolysis of L-alanyl-L-aspartate (EC 3.4.11.23), encoded by (QOR44_RS04050 or SAM_RS11810) or SAM_RS04450.
- L-alanyl-L-glutamine + Water ⇌ L-alanine + L-glutamine in the cytosol. Hydrolysis of L-alanyl-L-glutamine (EC 3.4.11.23), encoded by (SAM_RS11810 or QOR44_RS04050) or SAM_RS04450.
- L-alanyl-L-glutamate + Water ⇌ L-alanine + L-glutamate in the cytosol. Hydrolysis of L-alanyl-L-glutamate (EC 3.4.11.23), encoded by (QOR44_RS04050 or SAM_RS11810) or SAM_RS04450.
- L-alanylglycine + Water ⇌ L-alanine + Glycine in the cytosol. Hydrolysis of L-alanylglycine (EC 3.4.11.23), encoded by (QOR44_RS04050 or SAM_RS11810) or SAM_RS04450.
- L-alanyl-L-histidine + Water ⇌ L-alanine + L-histidine in the cytosol. Hydrolysis of L-alanyl-L-histidine (EC 3.4.11.23), encoded by (QOR44_RS04050 or SAM_RS11810) or SAM_RS04450.
- L-alanyl-L-leucine + Water ⇌ L-alanine + L-leucine in the cytosol. Hydrolysis of L-alanyl-L-leucine (EC 3.4.11.23), encoded by (QOR44_RS04050 or SAM_RS11810) or SAM_RS04450.
- L-alanyl-L-threonine + Water ⇌ L-alanine + L-threonine in the cytosol. Hydrolysis of L-alanyl-L-threonine (EC 3.4.11.23), encoded by (SAM_RS11810 or QOR44_RS04050) or SAM_RS04450.
- Water + L-methionyl-L-alanine ⇌ L-alanine + L-methionine in the cytosol. Hydrolysis of L-methionyl-L-alanine (EC 3.4.11.23), encoded by (SAM_RS11810 or QOR44_RS04050) or SAM_RS04450.
- Glycyl-L-methionine + Water ⇌ Glycine + L-methionine in the cytosol. Hydrolysis of Glycyl-L-methionine (EC 3.4.11.23), encoded by (QOR44_RS04050 or SAM_RS11810) or SAM_RS04450.
- Glycyl-L-asparagine + Water ⇌ L-asparagine + Glycine in the cytosol. Hydrolysis of Glycyl-L-asparagine (EC 3.4.11.23), encoded by (QOR44_RS04050 or SAM_RS11810) or SAM_RS04450.
- Glycyl-L-aspartate + Water ⇌ L-aspartate + Glycine in the cytosol. Hydrolysis of Glycyl-L-aspartate (EC 3.4.11.23), encoded by (SAM_RS11810 or QOR44_RS04050) or SAM_RS04450.
- Glycyl-L-glutamine + Water ⇌ L-glutamine + Glycine in the cytosol. Hydrolysis of Glycyl-L-glutamine (EC 3.4.11.23), encoded by (QOR44_RS04050 or SAM_RS11810) or SAM_RS04450.
- Glycyl-L-glutamate + Water ⇌ L-glutamate + Glycine in the cytosol. Hydrolysis of Glycyl-L-glutamate (EC 3.4.11.23), encoded by (SAM_RS11810 or QOR44_RS04050) or SAM_RS04450.
- Glycylleucine + Water ⇌ Glycine + L-leucine in the cytosol. Hydrolysis of Glycylleucine (EC 3.4.11.2), encoded by (QOR44_RS04050 or SAM_RS11810) or SAM_RS04450.
- Glycylphenylalanine + Water ⇌ Glycine + L-phenylalanine in the cytosol. Hydrolysis of Glycylphenylalanine (EC 3.4.11.2), encoded by (SAM_RS11810 or QOR44_RS04050) or SAM_RS04450.
- Glycylproline + Water ⇌ Glycine + L-proline in the cytosol. Hydrolysis of Prolylglycine (EC 3.4.13.18), encoded by (SAM_RS11810 or QOR44_RS04050) or SAM_RS04450.
- Glycyl-L-tyrosine + Water ⇌ Glycine + L-tyrosine in the cytosol. Hydrolysis of Glycyl-L-tyrosine (EC 3.4.11.23), encoded by (QOR44_RS04050 or SAM_RS11810) or SAM_RS04450.
- Gly-Cys + Water → L-cysteine + Glycine in the cytosol. Gly-Cys aminopeptidase, encoded by (SAM_RS11810 or QOR44_RS04050) or SAM_RS04450.

Subsystem: Peptide metabolism